Valine, leucine and isoleucine degradation - Brucella canis RM6/66
KEGG pathway bcar00280
Organism: Brucella canis RM6/66 (Prokaryotes > Bacteria > Alphaproteobacteria > Brucella)
Genes are placed on KEGG's reference pathway by orthology. The organism may not use every step.
Class: Metabolism > Amino acid metabolism

## Leucine degradation, leucine => acetoacetate + acetyl-CoA (module M00036, complete in this genome)
(1) L-Leucine <=> 4-Methyl-2-oxopentanoate. L-Leucine + 2-Oxoglutarate <=> 4-Methyl-2-oxopentanoate + L-Glutamate (R01090, EC 2.6.1.42). Catalysed by branched-chain amino acid aminotransferase: DK60_2372.
(2) 4-Methyl-2-oxopentanoate + Enzyme N6-(lipoyl)lysine => [Dihydrolipoyllysine-residue (2-methylpropanoyl)transferase] S-(3-methylbutanoyl)dihydrolipoyllysine. 4-Methyl-2-oxopentanoate + Thiamin diphosphate <=> 3-Methyl-1-hydroxybutyl-ThPP + CO2 (R07601, EC 1.2.4.4). Catalysed by 2-oxoisovalerate dehydrogenase E1 component subunit alpha: bkdA1 (DK60_2238); 2-oxoisovalerate dehydrogenase E1 component subunit beta: bkdA2 (DK60_2239); 2-oxoisovalerate dehydrogenase E1 component: DK60_2766, DK60_2923. Then: 3-Methyl-1-hydroxybutyl-ThPP + Enzyme N6-(lipoyl)lysine <=> [Dihydrolipoyllysine-residue (2-methylpropanoyl)transferase] S-(3-methylbutanoyl)dihydrolipoyllysine + Thiamin diphosphate (R07602, EC 1.2.4.4). Catalysed by 2-oxoisovalerate dehydrogenase E1 component subunit alpha: bkdA1; 2-oxoisovalerate dehydrogenase E1 component subunit beta: bkdA2; 2-oxoisovalerate dehydrogenase E1 component: DK60_2766, DK60_2923.
(3) [Dihydrolipoyllysine-residue (2-methylpropanoyl)transferase] S-(3-methylbutanoyl)dihydrolipoyllysine => 3-Methylbutanoyl-CoA + Enzyme N6-(dihydrolipoyl)lysine. 3-Methylbutanoyl-CoA + Enzyme N6-(dihydrolipoyl)lysine <=> CoA + [Dihydrolipoyllysine-residue (2-methylpropanoyl)transferase] S-(3-methylbutanoyl)dihydrolipoyllysine (R04097, EC 2.3.1.168). Catalysed by 2-oxoisovalerate dehydrogenase E2 component (dihydrolipoyl transacylase): bkdB (DK60_2240).
(4) Enzyme N6-(dihydrolipoyl)lysine => Enzyme N6-(lipoyl)lysine. Enzyme N6-(dihydrolipoyl)lysine + NAD+ <=> Enzyme N6-(lipoyl)lysine + NADH + H+ (R07618, EC 1.8.1.4). Catalysed by dihydrolipoyl dehydrogenase: lpdA (DK60_1904), lpdA (DK60_1178), lpdA (DK60_2242).
(5) From the product of step 3: 3-Methylbutanoyl-CoA => 3-Methylcrotonyl-CoA. 3-Methylbutanoyl-CoA + FAD <=> 3-Methylcrotonyl-CoA + FADH2 (R04095, EC 1.3.8.4, 1.3.8.7). Catalysed by acyl-CoA dehydrogenase: DK60_2492; isovaleryl-CoA dehydrogenase: DK60_130.
(6) 3-Methylcrotonyl-CoA => 3-Methylglutaconyl-CoA. ATP + 3-Methylcrotonyl-CoA + HCO3- <=> ADP + Orthophosphate + 3-Methylglutaconyl-CoA (R04138, EC 6.4.1.4). Catalysed by 3-methylcrotonyl-CoA carboxylase alpha subunit: DK60_128; 3-methylcrotonyl-CoA carboxylase beta subunit: DK60_129.
(7) 3-Methylglutaconyl-CoA <=> (S)-3-Hydroxy-3-methylglutaryl-CoA. (S)-3-Hydroxy-3-methylglutaryl-CoA <=> 3-Methylglutaconyl-CoA + H2O (R02085, EC 4.2.1.18). Catalysed by methylglutaconyl-CoA hydratase: DK60_126.
(8) (S)-3-Hydroxy-3-methylglutaryl-CoA => Acetoacetate. (S)-3-Hydroxy-3-methylglutaryl-CoA <=> Acetyl-CoA + Acetoacetate (R01360, EC 4.1.3.4). Catalysed by hydroxymethylglutaryl-CoA lyase: DK60_127.

## Propanoyl-CoA metabolism, propanoyl-CoA => succinyl-CoA (module M00741, complete in this genome)
(1) Propanoyl-CoA => (S)-Methylmalonyl-CoA. ATP + Propanoyl-CoA + HCO3- <=> ADP + Orthophosphate + (S)-Methylmalonyl-CoA (R01859, EC 6.4.1.3). Catalysed by propionyl-CoA carboxylase alpha subunit: pccA (DK60_1235); propionyl-CoA carboxylase beta subunit: pccB (DK60_1234).
(2) (S)-Methylmalonyl-CoA <=> (R)-Methylmalonyl-CoA. (R)-Methylmalonyl-CoA <=> (S)-Methylmalonyl-CoA (R02765, EC 5.1.99.1). Catalysed by methylmalonyl-CoA/ethylmalonyl-CoA epimerase: mce (DK60_882).
(3) (R)-Methylmalonyl-CoA <=> Succinyl-CoA (R00833, EC 5.4.99.2). Catalysed by methylmalonyl-CoA mutase: DK60_1236.

## Further reactions
3-Methyl-2-oxobutanoic acid + Thiamin diphosphate => 2-Methyl-1-hydroxypropyl-ThPP. 3-Methyl-2-oxobutanoic acid + Thiamin diphosphate <=> 2-Methyl-1-hydroxypropyl-ThPP + CO2 (R07599, EC 1.2.4.4). Catalysed by 2-oxoisovalerate dehydrogenase E1 component subunit alpha: bkdA1; 2-oxoisovalerate dehydrogenase E1 component subunit beta: bkdA2; 2-oxoisovalerate dehydrogenase E1 component: DK60_2766, DK60_2923.
2-Methyl-1-hydroxypropyl-ThPP + Enzyme N6-(lipoyl)lysine <=> [Dihydrolipoyllysine-residue (2-methylpropanoyl)transferase] S-(2-methylpropanoyl)dihydrolipoyllysine + Thiamin diphosphate (R07600, EC 1.2.4.4). Catalysed by 2-oxoisovalerate dehydrogenase E1 component subunit alpha: bkdA1; 2-oxoisovalerate dehydrogenase E1 component subunit beta: bkdA2; 2-oxoisovalerate dehydrogenase E1 component: DK60_2766, DK60_2923.
(S)-3-Methyl-2-oxopentanoic acid + Thiamin diphosphate => 2-Methyl-1-hydroxybutyl-ThPP. (S)-3-Methyl-2-oxopentanoic acid + Thiamin diphosphate <=> 2-Methyl-1-hydroxybutyl-ThPP + CO2 (R07603, EC 1.2.4.4). Catalysed by 2-oxoisovalerate dehydrogenase E1 component subunit alpha: bkdA1; 2-oxoisovalerate dehydrogenase E1 component subunit beta: bkdA2; 2-oxoisovalerate dehydrogenase E1 component: DK60_2766, DK60_2923.
Enzyme N6-(lipoyl)lysine + 2-Methyl-1-hydroxybutyl-ThPP => [Dihydrolipoyllysine-residue (2-methylpropanoyl)transferase] S-(2-methylbutanoyl)dihydrolipoyllysine + Thiamin diphosphate. 2-Methyl-1-hydroxybutyl-ThPP + Enzyme N6-(lipoyl)lysine <=> [Dihydrolipoyllysine-residue (2-methylpropanoyl)transferase] S-(2-methylbutanoyl)dihydrolipoyllysine + Thiamin diphosphate (R07604, EC 1.2.4.4). Catalysed by 2-oxoisovalerate dehydrogenase E1 component subunit alpha: bkdA1; 2-oxoisovalerate dehydrogenase E1 component subunit beta: bkdA2; 2-oxoisovalerate dehydrogenase E1 component: DK60_2766, DK60_2923.
[Dihydrolipoyllysine-residue (2-methylpropanoyl)transferase] S-(2-methylbutanoyl)dihydrolipoyllysine => (S)-2-Methylbutanoyl-CoA + Enzyme N6-(dihydrolipoyl)lysine. (S)-2-Methylbutanoyl-CoA + Enzyme N6-(dihydrolipoyl)lysine <=> CoA + [Dihydrolipoyllysine-residue (2-methylpropanoyl)transferase] S-(2-methylbutanoyl)dihydrolipoyllysine (R03174, EC 2.3.1.168). Catalysed by 2-oxoisovalerate dehydrogenase E2 component (dihydrolipoyl transacylase): bkdB.
(S)-2-Methylbutanoyl-CoA => 2-Methylbut-2-enoyl-CoA. (S)-2-Methylbutanoyl-CoA + Acceptor <=> 2-Methylbut-2-enoyl-CoA + Reduced acceptor (R03172, EC 1.3.8.1, 1.3.8.7). Catalysed by butyryl-CoA dehydrogenase: DK60_2173; acyl-CoA dehydrogenase: DK60_2492.
2-Methylbut-2-enoyl-CoA => (2S,3S)-3-Hydroxy-2-methylbutanoyl-CoA. (2S,3S)-3-Hydroxy-2-methylbutanoyl-CoA <=> 2-Methylbut-2-enoyl-CoA + H2O (R04204, EC 4.2.1.17). Catalysed by enoyl-CoA hydratase: DK60_112, DK60_3097, DK60_2768; 3-hydroxyacyl-CoA dehydrogenase / enoyl-CoA hydratase / 3-hydroxybutyryl-CoA epimerase: DK60_2488.
(2S,3S)-3-Hydroxy-2-methylbutanoyl-CoA <=> 2-Methylacetoacetyl-CoA. (2S,3S)-3-Hydroxy-2-methylbutanoyl-CoA + NAD+ <=> 2-Methylacetoacetyl-CoA + NADH + H+ (R04203, EC 1.1.1.35). Catalysed by 3-hydroxyacyl-CoA dehydrogenase / enoyl-CoA hydratase / 3-hydroxybutyryl-CoA epimerase: DK60_2488.
Acetyl-CoA <=> Acetoacetyl-CoA. 2 Acetyl-CoA <=> CoA + Acetoacetyl-CoA (R00238, EC 2.3.1.9). Catalysed by acetyl-CoA C-acetyltransferase: DK60_2175, DK60_2489, phbA (DK60_1767).
[Dihydrolipoyllysine-residue (2-methylpropanoyl)transferase] S-(2-methylpropanoyl)dihydrolipoyllysine => 2-Methylpropanoyl-CoA + Enzyme N6-(dihydrolipoyl)lysine. 2-Methylpropanoyl-CoA + Enzyme N6-(dihydrolipoyl)lysine <=> CoA + [Dihydrolipoyllysine-residue (2-methylpropanoyl)transferase] S-(2-methylpropanoyl)dihydrolipoyllysine (R02662, EC 2.3.1.168). Catalysed by 2-oxoisovalerate dehydrogenase E2 component (dihydrolipoyl transacylase): bkdB.
2-Methylpropanoyl-CoA => 2-Methylprop-2-enoyl-CoA. 2-Methylpropanoyl-CoA + Acceptor <=> 2-Methylprop-2-enoyl-CoA + Reduced acceptor (R02661, EC 1.3.8.1, 1.3.8.7). Catalysed by butyryl-CoA dehydrogenase: DK60_2173; acyl-CoA dehydrogenase: DK60_2492.
2-Methylprop-2-enoyl-CoA => (S)-3-Hydroxyisobutyryl-CoA. 2-Methylprop-2-enoyl-CoA + H2O <=> (S)-3-Hydroxyisobutyryl-CoA (R04224, EC 4.2.1.17). Catalysed by enoyl-CoA hydratase: DK60_112, DK60_3097, DK60_2768; 3-hydroxyacyl-CoA dehydrogenase / enoyl-CoA hydratase / 3-hydroxybutyryl-CoA epimerase: DK60_2488.
(S)-3-Hydroxyisobutyrate <=> (S)-Methylmalonate semialdehyde. (S)-3-Hydroxyisobutyrate + NAD+ <=> (S)-Methylmalonate semialdehyde + NADH + H+ (R05066, EC 1.1.1.31). Catalysed by 3-hydroxyisobutyrate dehydrogenase: mmsB (DK60_1353), DK60_1003.
(S)-Methylmalonate semialdehyde => Methylmalonate. (S)-Methylmalonate semialdehyde + NAD+ + H2O <=> Methylmalonate + NADH + H+ (R03869, EC 1.2.1.3). Catalysed by aldehyde dehydrogenase (NAD+): aldA (DK60_2376), DK60_2702.
3-Methylcrotonyl-CoA <=> 3-Hydroxyisovaleryl-CoA. 3-Hydroxyisovaleryl-CoA <=> 3-Methylcrotonyl-CoA + H2O (R04137, EC 4.2.1.17). Catalysed by enoyl-CoA hydratase: DK60_112, DK60_3097, DK60_2768; 3-hydroxyacyl-CoA dehydrogenase / enoyl-CoA hydratase / 3-hydroxybutyryl-CoA epimerase: DK60_2488.
Acetoacetate => Acetoacetyl-CoA. ATP + Acetoacetate + CoA <=> AMP + Diphosphate + Acetoacetyl-CoA (R01357, EC 6.2.1.16). Catalysed by acetoacetyl-CoA synthetase: DK60_131.
L-Valine <=> 3-Methyl-2-oxobutanoic acid. L-Valine + 2-Oxoglutarate <=> 3-Methyl-2-oxobutanoic acid + L-Glutamate (R01214, EC 2.6.1.42). Catalysed by branched-chain amino acid aminotransferase: DK60_2372.
2-Methyl-3-oxopropanoate => Propanoyl-CoA. 2-Methyl-3-oxopropanoate + CoA + NAD+ <=> Propanoyl-CoA + CO2 + NADH + H+ (R00922, EC 1.2.1.27). Catalysed by malonate-semialdehyde dehydrogenase (acetylating) / methylmalonate-semialdehyde dehydrogenase: mmsA (DK60_1821).
L-Isoleucine <=> (S)-3-Methyl-2-oxopentanoic acid. L-Isoleucine + 2-Oxoglutarate <=> (S)-3-Methyl-2-oxopentanoic acid + L-Glutamate (R02199, EC 2.6.1.42). Catalysed by branched-chain amino acid aminotransferase: DK60_2372.
L-3-Aminoisobutanoate <=> (S)-Methylmalonate semialdehyde. L-Alanine + (S)-Methylmalonate semialdehyde <=> Pyruvate + L-3-Aminoisobutanoate (R04187, EC 2.6.1.18). Catalysed by beta-alanine--pyruvate transaminase: DK60_2616.

## Modules complete in this genome
Leucine degradation, leucine => acetoacetate + acetyl-CoA (M00036)
Propanoyl-CoA metabolism, propanoyl-CoA => succinyl-CoA (M00741)
